Folate biosynthesis in Nitrosospira briensis C-128
Subsystem of KBase model GCF_000619905.2, a genome-scale metabolic model of Nitrosospira briensis C-128. It holds 13 reactions and 7 genes.
The model file names no subsystems; reactions are grouped by the subsystem or pathway that their identifiers have in BiGG, VMH, KEGG or MetaCyc, so a group may be only a fragment of its pathway.

- L-Glutamine + Chorismate <-> L-Glutamate + ADC in the cytosol. chorismate:L-glutamine aminotransferase (EC 2.6.1.85), encoded by F822_RS06825 or F822_RS06825.
- ATP + L-Glutamate + Dihydropteroate -> ADP + Phosphate + H+ + Dihydrofolate in the cytosol. 7,8-dihydropteroate:L-glutamate ligase (ADP-forming) (EC 6.3.2.12, 6.3.2.17), encoded by F822_RS12845.
- ATP + L-Glutamate + Tetrahydrofolate -> ADP + Phosphate + H+ + THF-L-glutamate in the cytosol. Tetrahydrofolate:L-glutamate gamma-ligase (ADP-forming) (EC 6.3.2.17), encoded by F822_RS12845.
- ADC -> Pyruvate + H+ + ABEE in the cytosol. 4-amino-4-deoxychorismate pyruvate-lyase (EC 4.1.3.38), no gene assigned.
- ABEE + 2-Amino-4-hydroxy-6-hydroxymethyl-7-8-dihydropteridinediphosphate -> PPi + H+ + Dihydropteroate in the cytosol. 2-amino-4-hydroxy-6-hydroxymethyl-7,8-dihydropteridine-diphosphate:4-aminobenzoate 2-amino-4-hydroxydihydropteridine-6-methenyltransferase (EC 2.5.1.15), encoded by F822_RS05805.
- ABEE + 6-hydroxymethyl dihydropterin <-> H2O + Dihydropteroate in the cytosol. 2-amino-4-hydroxy-6-hydroxymethyl-7,8-dihydropteridine:4-aminobenzoate 2-amino-4-hydroxydihydropteridine-6-methenyltransferase (EC 2.5.1.15), encoded by F822_RS05805.
- H2O + GTP -> Formamidopyrimidine nucleoside triphosphate in the cytosol. GTP 8,9-hydrolase (EC 3.5.4.16), encoded by F822_RS10140 or F822_RS09045.
- H2O + Formamidopyrimidine nucleoside triphosphate <-> Formate + H+ + 2,5-Diaminopyrimidine nucleoside triphosphate in the cytosol. formamidopyrimidine nucleoside triphosphate amidohydrolase (EC 3.5.4.16), encoded by F822_RS10140 or F822_RS09045.
- 2,5-Diaminopyrimidine nucleoside triphosphate <-> 2,5-Diamino-6-(5'-triphosphoryl-3',4'-trihydroxy-2'-oxopentyl)- amino-4-oxopyrimidine in the cytosol. 2,5-Diaminopyrimidine nucleoside triphosphate mutase (EC 3.5.4.16), encoded by F822_RS10140 or F822_RS09045.
- 2,5-Diamino-6-(5'-triphosphoryl-3',4'-trihydroxy-2'-oxopentyl)- amino-4-oxopyrimidine -> H2O + 7,8-Dihydroneopterin 3'-triphosphate in the cytosol. 2-Amino-4-hydroxy-6-(erythro-1,2,3-trihydroxypropyl) dihydropteridine triphosphate hydrolase (EC 3.5.4.16), encoded by F822_RS10140 or F822_RS09045.
- 3 H2O + 7,8-Dihydroneopterin 3'-triphosphate -> 3 Phosphate + 3 H+ + Dihydroneopterin in the cytosol. 2-Amino-4-hydroxy-6-(erythro-1,2,3-trihydroxypropyl) dihydropteridine triphosphate phosphohydrolase (alkaline optimum) (EC 3.1.3.1), no gene assigned.
- Dihydroneopterin <-> Glycolaldehyde + 6-hydroxymethyl dihydropterin in the cytosol. 2-amino-4-hydroxy-6-(D-erythro-1,2,3-trihydroxypropyl)-7,8-dihydropteridine glycolaldehyde-lyase (EC 4.1.2.25), encoded by F822_RS11940.
- ATP + 6-hydroxymethyl dihydropterin <-> AMP + H+ + 2-Amino-4-hydroxy-6-hydroxymethyl-7-8-dihydropteridinediphosphate in the cytosol. ATP:2-amino-4-hydroxy-6-hydroxymethyl-7,8-dihydropteridine 6'-pyrophosphotransferase (EC 2.7.6.3), encoded by F822_RS03945.